Mada106 (Talon-Jost/SynCom): palmitate biosynthesis I (type I fatty acid synthase)
Organism: an organism or community that the file does not name
40 reactions and 14 genes.

reaction | equation | compartment | EC | gene rule | PMID
Butyryl-[acyl-carrier protein]:malonyl-CoA C-acyltransferase(decarboxylating, oxoacyl- and enoyl-reducing) | H+ + NADH + But-2-enoyl-[acyl-carrier protein] → NAD + Butyryl-ACP | cytosol | 2.3.1.86 | gnl_DSMZ_unitig_0_quiver_consensus_1199479_1197977 or gnl_DSMZ_unitig_0_quiver_consensus_1283001_1281634 or gnl_DSMZ_unitig_0_quiver_consensus_1560203_1558659 or gnl_DSMZ_unitig_0_quiver_consensus_1649968_1649234 or gnl_DSMZ_unitig_0_quiver_consensus_211652_213187 or gnl_DSMZ_unitig_0_quiver_consensus_2405060_2406517 or gnl_DSMZ_unitig_0_quiver_consensus_502242_503696 or gnl_DSMZ_unitig_0_quiver_consensus_905796_904294 | -
butyryl-[acyl-carrier protein]:malonyl-[acyl-carrier-protein] C-acyltransferase (decarboxylating) | H+ + Butyryl-ACP + Malonyl-acyl-carrierprotein- → CO2 + 3-Oxohexanoyl-[acp] + ACP | cytosol | 2.3.1.86 | gnl_DSMZ_unitig_0_quiver_consensus_1199479_1197977 or gnl_DSMZ_unitig_0_quiver_consensus_1283001_1281634 or gnl_DSMZ_unitig_0_quiver_consensus_1560203_1558659 or gnl_DSMZ_unitig_0_quiver_consensus_1896569_1897531 or gnl_DSMZ_unitig_0_quiver_consensus_1897956_1899170 or gnl_DSMZ_unitig_0_quiver_consensus_211652_213187 or gnl_DSMZ_unitig_0_quiver_consensus_2405060_2406517 or gnl_DSMZ_unitig_0_quiver_consensus_502242_503696 or gnl_DSMZ_unitig_0_quiver_consensus_905796_904294 | -
(3R)-3-Hydroxyhexanoyl-[acyl-carrier-protein]:NADP+ oxidoreductase | NADP + D-3-Hydroxyhexanoyl-[acp] ⇌ H+ + NADPH + 3-Oxohexanoyl-[acp] | cytosol | 2.3.1.86 | gnl_DSMZ_unitig_0_quiver_consensus_1199479_1197977 or gnl_DSMZ_unitig_0_quiver_consensus_1283001_1281634 or gnl_DSMZ_unitig_0_quiver_consensus_1560203_1558659 or gnl_DSMZ_unitig_0_quiver_consensus_211652_213187 or gnl_DSMZ_unitig_0_quiver_consensus_2405060_2406517 or gnl_DSMZ_unitig_0_quiver_consensus_497391_496633 or gnl_DSMZ_unitig_0_quiver_consensus_502242_503696 or gnl_DSMZ_unitig_0_quiver_consensus_905796_904294 | -
acetyl-CoA:[acyl-carrier-protein] S-acetyltransferase | Acetyl-CoA + ACP ⇌ CoA + Acetyl-ACP | cytosol | 2.3.1.86 | gnl_DSMZ_unitig_0_quiver_consensus_1199479_1197977 or gnl_DSMZ_unitig_0_quiver_consensus_1283001_1281634 or gnl_DSMZ_unitig_0_quiver_consensus_1560203_1558659 or gnl_DSMZ_unitig_0_quiver_consensus_1896569_1897531 or gnl_DSMZ_unitig_0_quiver_consensus_211652_213187 or gnl_DSMZ_unitig_0_quiver_consensus_2405060_2406517 or gnl_DSMZ_unitig_0_quiver_consensus_502242_503696 or gnl_DSMZ_unitig_0_quiver_consensus_905796_904294 | -
Acyl-[acyl-carrier-protein]:malonyl-[acyl-carrier-protein] C-acyltransferase (decarboxylating) | H+ + Malonyl-acyl-carrierprotein- + Acetyl-ACP → CO2 + Acetoacetyl-ACP + ACP | cytosol | 2.3.1.86 | gnl_DSMZ_unitig_0_quiver_consensus_1199479_1197977 or gnl_DSMZ_unitig_0_quiver_consensus_1283001_1281634 or gnl_DSMZ_unitig_0_quiver_consensus_1560203_1558659 or gnl_DSMZ_unitig_0_quiver_consensus_1896569_1897531 or gnl_DSMZ_unitig_0_quiver_consensus_1897956_1899170 or gnl_DSMZ_unitig_0_quiver_consensus_211652_213187 or gnl_DSMZ_unitig_0_quiver_consensus_2405060_2406517 or gnl_DSMZ_unitig_0_quiver_consensus_502242_503696 or gnl_DSMZ_unitig_0_quiver_consensus_905796_904294 | -
(3R)-3-Hydroxybutanoyl-[acyl-carrier protein]:NADP+ oxidoreductase | NADP + (R)-3-Hydroxybutanoyl-[acyl-carrier protein] ⇌ H+ + NADPH + Acetoacetyl-ACP | cytosol | 2.3.1.86 | gnl_DSMZ_unitig_0_quiver_consensus_1199479_1197977 or gnl_DSMZ_unitig_0_quiver_consensus_1283001_1281634 or gnl_DSMZ_unitig_0_quiver_consensus_1560203_1558659 or gnl_DSMZ_unitig_0_quiver_consensus_211652_213187 or gnl_DSMZ_unitig_0_quiver_consensus_2405060_2406517 or gnl_DSMZ_unitig_0_quiver_consensus_497391_496633 or gnl_DSMZ_unitig_0_quiver_consensus_502242_503696 or gnl_DSMZ_unitig_0_quiver_consensus_905796_904294 | -
Malonyl-CoA:[acyl-carrier-protein] S-malonyltransferase | Malonyl-CoA + ACP → CoA + Malonyl-acyl-carrierprotein- | cytosol | 2.3.1.86 | gnl_DSMZ_unitig_0_quiver_consensus_1199479_1197977 or gnl_DSMZ_unitig_0_quiver_consensus_1283001_1281634 or gnl_DSMZ_unitig_0_quiver_consensus_1560203_1558659 or gnl_DSMZ_unitig_0_quiver_consensus_1895397_1896260 or gnl_DSMZ_unitig_0_quiver_consensus_211652_213187 or gnl_DSMZ_unitig_0_quiver_consensus_2405060_2406517 or gnl_DSMZ_unitig_0_quiver_consensus_502242_503696 or gnl_DSMZ_unitig_0_quiver_consensus_905796_904294 | -
Octanoyl-[acyl-carrier protein]:malonyl-[acyl-carrier-protein] C-acyltransferase (decarboxylating) | H+ + Octanoyl-ACP + Malonyl-acyl-carrierprotein- → CO2 + 3-oxodecanoyl-acp + ACP | cytosol | 2.3.1.86 | gnl_DSMZ_unitig_0_quiver_consensus_1199479_1197977 or gnl_DSMZ_unitig_0_quiver_consensus_1283001_1281634 or gnl_DSMZ_unitig_0_quiver_consensus_1560203_1558659 or gnl_DSMZ_unitig_0_quiver_consensus_1896569_1897531 or gnl_DSMZ_unitig_0_quiver_consensus_1897956_1899170 or gnl_DSMZ_unitig_0_quiver_consensus_211652_213187 or gnl_DSMZ_unitig_0_quiver_consensus_2405060_2406517 or gnl_DSMZ_unitig_0_quiver_consensus_502242_503696 or gnl_DSMZ_unitig_0_quiver_consensus_905796_904294 | -
(3R)-3-Hydroxydecanoyl-[acyl-carrier-protein]:NADP+ oxidoreductase | H+ + NADPH + 3-oxodecanoyl-acp → NADP + (R)-3-Hydroxydecanoyl-[acyl-carrier protein] | cytosol | 2.3.1.86 | gnl_DSMZ_unitig_0_quiver_consensus_1199479_1197977 or gnl_DSMZ_unitig_0_quiver_consensus_1283001_1281634 or gnl_DSMZ_unitig_0_quiver_consensus_1560203_1558659 or gnl_DSMZ_unitig_0_quiver_consensus_211652_213187 or gnl_DSMZ_unitig_0_quiver_consensus_2405060_2406517 or gnl_DSMZ_unitig_0_quiver_consensus_497391_496633 or gnl_DSMZ_unitig_0_quiver_consensus_502242_503696 or gnl_DSMZ_unitig_0_quiver_consensus_905796_904294 | -
(3R)-3-Hydroxybutanoyl-[acyl-carrier-protein] hydro-lyase | (R)-3-Hydroxydecanoyl-[acyl-carrier protein] ⇌ H2O + (2E)-Decenoyl-[acp] | cytosol | 2.3.1.86 | gnl_DSMZ_unitig_0_quiver_consensus_1199479_1197977 or gnl_DSMZ_unitig_0_quiver_consensus_1283001_1281634 or gnl_DSMZ_unitig_0_quiver_consensus_1560203_1558659 or gnl_DSMZ_unitig_0_quiver_consensus_211652_213187 or gnl_DSMZ_unitig_0_quiver_consensus_2405060_2406517 or gnl_DSMZ_unitig_0_quiver_consensus_502242_503696 or gnl_DSMZ_unitig_0_quiver_consensus_905796_904294 | -
Decanoyl-[acyl-carrier protein]:malonyl-CoA C-acyltransferase(decarboxylating, oxoacyl- and enoyl-reducing) | H+ + NADH + (2E)-Decenoyl-[acp] → NAD + Decanoyl-ACP | cytosol | 2.3.1.86 | gnl_DSMZ_unitig_0_quiver_consensus_1199479_1197977 or gnl_DSMZ_unitig_0_quiver_consensus_1283001_1281634 or gnl_DSMZ_unitig_0_quiver_consensus_1560203_1558659 or gnl_DSMZ_unitig_0_quiver_consensus_1649968_1649234 or gnl_DSMZ_unitig_0_quiver_consensus_211652_213187 or gnl_DSMZ_unitig_0_quiver_consensus_2405060_2406517 or gnl_DSMZ_unitig_0_quiver_consensus_502242_503696 or gnl_DSMZ_unitig_0_quiver_consensus_905796_904294 | -
Decanoyl-[acyl-carrier protein]:malonyl-[acyl-carrier-protein] C-acyltransferase (decarboxylating) | H+ + Decanoyl-ACP + Malonyl-acyl-carrierprotein- → CO2 + 3-oxododecanoyl-acp + ACP | cytosol | 2.3.1.86 | gnl_DSMZ_unitig_0_quiver_consensus_1199479_1197977 or gnl_DSMZ_unitig_0_quiver_consensus_1283001_1281634 or gnl_DSMZ_unitig_0_quiver_consensus_1560203_1558659 or gnl_DSMZ_unitig_0_quiver_consensus_1896569_1897531 or gnl_DSMZ_unitig_0_quiver_consensus_1897956_1899170 or gnl_DSMZ_unitig_0_quiver_consensus_211652_213187 or gnl_DSMZ_unitig_0_quiver_consensus_2405060_2406517 or gnl_DSMZ_unitig_0_quiver_consensus_502242_503696 or gnl_DSMZ_unitig_0_quiver_consensus_905796_904294 | -
(3R)-3-Hydroxydodecanoyl-[acyl-carrier-protein]:NADP+ oxidoreductase | NADP + D-3-Hydroxydodecanoyl-[acp] ⇌ H+ + NADPH + 3-oxododecanoyl-acp | cytosol | 2.3.1.86 | gnl_DSMZ_unitig_0_quiver_consensus_1199479_1197977 or gnl_DSMZ_unitig_0_quiver_consensus_1283001_1281634 or gnl_DSMZ_unitig_0_quiver_consensus_1560203_1558659 or gnl_DSMZ_unitig_0_quiver_consensus_211652_213187 or gnl_DSMZ_unitig_0_quiver_consensus_2405060_2406517 or gnl_DSMZ_unitig_0_quiver_consensus_497391_496633 or gnl_DSMZ_unitig_0_quiver_consensus_502242_503696 or gnl_DSMZ_unitig_0_quiver_consensus_905796_904294 | -
fatty-acyl-ACP hydrolase | H2O + Decanoyl-ACP → H+ + ACP + Decanoate | cytosol | 3.1.2.14 | - | -
Decanoyl-[acyl-carrier protein]:malonyl-CoA C-acyltransferase(decarboxylating, oxoacyl- and enoyl-reducing and thioester-hydrolysing) | H+ + NADPH + (2E)-Decenoyl-[acp] → NADP + Decanoyl-ACP | cytosol | 2.3.1.86, 2.3.1.85 | gnl_DSMZ_unitig_0_quiver_consensus_1199479_1197977 or gnl_DSMZ_unitig_0_quiver_consensus_1283001_1281634 or gnl_DSMZ_unitig_0_quiver_consensus_1560203_1558659 or gnl_DSMZ_unitig_0_quiver_consensus_211652_213187 or gnl_DSMZ_unitig_0_quiver_consensus_2405060_2406517 or gnl_DSMZ_unitig_0_quiver_consensus_502242_503696 or gnl_DSMZ_unitig_0_quiver_consensus_905796_904294 | -
Tetradecanoyl-[acyl-carrier protein]:malonyl-[acyl-carrier-protein] C-acyltransferase (decarboxylating) | H+ + Myristoyl-ACP + Malonyl-acyl-carrierprotein- → CO2 + 3-oxohexadecanoyl-acp + ACP | cytosol | 2.3.1.86 | gnl_DSMZ_unitig_0_quiver_consensus_1199479_1197977 or gnl_DSMZ_unitig_0_quiver_consensus_1283001_1281634 or gnl_DSMZ_unitig_0_quiver_consensus_1560203_1558659 or gnl_DSMZ_unitig_0_quiver_consensus_1896569_1897531 or gnl_DSMZ_unitig_0_quiver_consensus_1897956_1899170 or gnl_DSMZ_unitig_0_quiver_consensus_211652_213187 or gnl_DSMZ_unitig_0_quiver_consensus_2405060_2406517 or gnl_DSMZ_unitig_0_quiver_consensus_502242_503696 or gnl_DSMZ_unitig_0_quiver_consensus_905796_904294 | -
(3R)-3-Hydroxypalmitoyl-[acyl-carrier-protein]:NADP+ oxidoreductase | NADP + R-3-hydroxypalmitoyl-acyl-carrierprotein- ⇌ H+ + NADPH + 3-oxohexadecanoyl-acp | cytosol | 2.3.1.86 | gnl_DSMZ_unitig_0_quiver_consensus_1199479_1197977 or gnl_DSMZ_unitig_0_quiver_consensus_1283001_1281634 or gnl_DSMZ_unitig_0_quiver_consensus_1560203_1558659 or gnl_DSMZ_unitig_0_quiver_consensus_211652_213187 or gnl_DSMZ_unitig_0_quiver_consensus_2405060_2406517 or gnl_DSMZ_unitig_0_quiver_consensus_497391_496633 or gnl_DSMZ_unitig_0_quiver_consensus_502242_503696 or gnl_DSMZ_unitig_0_quiver_consensus_905796_904294 | -
dodecanoyl-[acyl-carrier-protein]:malonyl-[acyl-carrier-protein] C-acyltransferase (decarboxylating) | H+ + Dodecanoyl-ACP + Malonyl-acyl-carrierprotein- → CO2 + 3-oxotetradecanoyl-acp + ACP | cytosol | 2.3.1.86 | gnl_DSMZ_unitig_0_quiver_consensus_1199479_1197977 or gnl_DSMZ_unitig_0_quiver_consensus_1283001_1281634 or gnl_DSMZ_unitig_0_quiver_consensus_1560203_1558659 or gnl_DSMZ_unitig_0_quiver_consensus_1896569_1897531 or gnl_DSMZ_unitig_0_quiver_consensus_1897956_1899170 or gnl_DSMZ_unitig_0_quiver_consensus_211652_213187 or gnl_DSMZ_unitig_0_quiver_consensus_2405060_2406517 or gnl_DSMZ_unitig_0_quiver_consensus_502242_503696 or gnl_DSMZ_unitig_0_quiver_consensus_905796_904294 | -
(3R)-3-Hydroxytetradecanoyl-[acyl-carrier-protein]:NADP+ oxidoreductase | NADP + HMA ⇌ H+ + NADPH + 3-oxotetradecanoyl-acp | cytosol | 2.3.1.86 | gnl_DSMZ_unitig_0_quiver_consensus_1199479_1197977 or gnl_DSMZ_unitig_0_quiver_consensus_1283001_1281634 or gnl_DSMZ_unitig_0_quiver_consensus_1560203_1558659 or gnl_DSMZ_unitig_0_quiver_consensus_211652_213187 or gnl_DSMZ_unitig_0_quiver_consensus_2405060_2406517 or gnl_DSMZ_unitig_0_quiver_consensus_497391_496633 or gnl_DSMZ_unitig_0_quiver_consensus_502242_503696 or gnl_DSMZ_unitig_0_quiver_consensus_905796_904294 | -
hexanoyl-[acyl-carrier protein]:malonyl-[acyl-carrier-protein] C-acyltransferase (decarboxylating) | H+ + Hexanoyl-ACP + Malonyl-acyl-carrierprotein- → CO2 + 3-oxooctanoyl-acp + ACP | cytosol | 2.3.1.86 | gnl_DSMZ_unitig_0_quiver_consensus_1199479_1197977 or gnl_DSMZ_unitig_0_quiver_consensus_1283001_1281634 or gnl_DSMZ_unitig_0_quiver_consensus_1560203_1558659 or gnl_DSMZ_unitig_0_quiver_consensus_1896569_1897531 or gnl_DSMZ_unitig_0_quiver_consensus_1897956_1899170 or gnl_DSMZ_unitig_0_quiver_consensus_211652_213187 or gnl_DSMZ_unitig_0_quiver_consensus_2405060_2406517 or gnl_DSMZ_unitig_0_quiver_consensus_502242_503696 or gnl_DSMZ_unitig_0_quiver_consensus_905796_904294 | -
(3R)-3-Hydroxyoctanoyl-[acyl-carrier-protein]:NADP+ oxidoreductase | NADP + (R)-3-Hydroxyoctanoyl-[acyl-carrier protein] ⇌ H+ + NADPH + 3-oxooctanoyl-acp | cytosol | 2.3.1.86 | gnl_DSMZ_unitig_0_quiver_consensus_1199479_1197977 or gnl_DSMZ_unitig_0_quiver_consensus_1283001_1281634 or gnl_DSMZ_unitig_0_quiver_consensus_1560203_1558659 or gnl_DSMZ_unitig_0_quiver_consensus_211652_213187 or gnl_DSMZ_unitig_0_quiver_consensus_2405060_2406517 or gnl_DSMZ_unitig_0_quiver_consensus_497391_496633 or gnl_DSMZ_unitig_0_quiver_consensus_502242_503696 or gnl_DSMZ_unitig_0_quiver_consensus_905796_904294 | -
Dodecanoyl-[acyl-carrier protein]:malonyl-CoA C-acyltransferase(decarboxylating, oxoacyl- and enoyl-reducing) | H+ + NADH + (2E)-Dodecenoyl-[acp] → NAD + Dodecanoyl-ACP | cytosol | 2.3.1.86 | gnl_DSMZ_unitig_0_quiver_consensus_1199479_1197977 or gnl_DSMZ_unitig_0_quiver_consensus_1283001_1281634 or gnl_DSMZ_unitig_0_quiver_consensus_1560203_1558659 or gnl_DSMZ_unitig_0_quiver_consensus_1649968_1649234 or gnl_DSMZ_unitig_0_quiver_consensus_211652_213187 or gnl_DSMZ_unitig_0_quiver_consensus_2405060_2406517 or gnl_DSMZ_unitig_0_quiver_consensus_502242_503696 or gnl_DSMZ_unitig_0_quiver_consensus_905796_904294 | -
Dodecanoyl-[acyl-carrier-protein] hydrolase | H2O + Dodecanoyl-ACP → H+ + ACP + ddca | cytosol | 3.1.2.21 | gnl_DSMZ_unitig_0_quiver_consensus_2883612_2885765 or gnl_DSMZ_unitig_0_quiver_consensus_2921462_2923654 | -
(3R)-3-Hydroxybutanoyl-[acyl-carrier-protein] hydro-lyase | D-3-Hydroxyhexanoyl-[acp] ⇌ H2O + (2E)-Hexenoyl-[acp] | cytosol | 2.3.1.86 | gnl_DSMZ_unitig_0_quiver_consensus_1199479_1197977 or gnl_DSMZ_unitig_0_quiver_consensus_1283001_1281634 or gnl_DSMZ_unitig_0_quiver_consensus_1560203_1558659 or gnl_DSMZ_unitig_0_quiver_consensus_211652_213187 or gnl_DSMZ_unitig_0_quiver_consensus_2405060_2406517 or gnl_DSMZ_unitig_0_quiver_consensus_502242_503696 or gnl_DSMZ_unitig_0_quiver_consensus_905796_904294 | -
Hexanoyl-[acyl-carrier protein]:malonyl-CoA C-acyltransferase(decarboxylating, oxoacyl- and enoyl-reducing) | H+ + NADH + (2E)-Hexenoyl-[acp] → NAD + Hexanoyl-ACP | cytosol | 2.3.1.86 | gnl_DSMZ_unitig_0_quiver_consensus_1199479_1197977 or gnl_DSMZ_unitig_0_quiver_consensus_1283001_1281634 or gnl_DSMZ_unitig_0_quiver_consensus_1560203_1558659 or gnl_DSMZ_unitig_0_quiver_consensus_1649968_1649234 or gnl_DSMZ_unitig_0_quiver_consensus_211652_213187 or gnl_DSMZ_unitig_0_quiver_consensus_2405060_2406517 or gnl_DSMZ_unitig_0_quiver_consensus_502242_503696 or gnl_DSMZ_unitig_0_quiver_consensus_905796_904294 | -
Hexanoyl-[acyl-carrier protein]:oxoacyl- and enoyl-reducing and thioester-hydrolysing) | H+ + NADPH + (2E)-Hexenoyl-[acp] → NADP + Hexanoyl-ACP | cytosol | 2.3.1.86, 2.3.1.85 | gnl_DSMZ_unitig_0_quiver_consensus_1199479_1197977 or gnl_DSMZ_unitig_0_quiver_consensus_1283001_1281634 or gnl_DSMZ_unitig_0_quiver_consensus_1560203_1558659 or gnl_DSMZ_unitig_0_quiver_consensus_211652_213187 or gnl_DSMZ_unitig_0_quiver_consensus_2405060_2406517 or gnl_DSMZ_unitig_0_quiver_consensus_502242_503696 or gnl_DSMZ_unitig_0_quiver_consensus_905796_904294 | -
(3R)-3-Hydroxypalmitoyl-[acyl-carrier-protein] hydro-lyase | R-3-hydroxypalmitoyl-acyl-carrierprotein- ⇌ H2O + (2E)-Hexadecenoyl-[acp] | cytosol | 2.3.1.86 | gnl_DSMZ_unitig_0_quiver_consensus_1199479_1197977 or gnl_DSMZ_unitig_0_quiver_consensus_1283001_1281634 or gnl_DSMZ_unitig_0_quiver_consensus_1560203_1558659 or gnl_DSMZ_unitig_0_quiver_consensus_211652_213187 or gnl_DSMZ_unitig_0_quiver_consensus_2405060_2406517 or gnl_DSMZ_unitig_0_quiver_consensus_502242_503696 or gnl_DSMZ_unitig_0_quiver_consensus_905796_904294 | -
Hexadecanoyl-[acyl-carrier protein]:malonyl-CoA C-acyltransferase(decarboxylating, oxoacyl- and enoyl-reducing) | H+ + NADH + (2E)-Hexadecenoyl-[acp] → NAD + hexadecanoyl-acp | cytosol | 2.3.1.86 | gnl_DSMZ_unitig_0_quiver_consensus_1199479_1197977 or gnl_DSMZ_unitig_0_quiver_consensus_1283001_1281634 or gnl_DSMZ_unitig_0_quiver_consensus_1560203_1558659 or gnl_DSMZ_unitig_0_quiver_consensus_1649968_1649234 or gnl_DSMZ_unitig_0_quiver_consensus_211652_213187 or gnl_DSMZ_unitig_0_quiver_consensus_2405060_2406517 or gnl_DSMZ_unitig_0_quiver_consensus_502242_503696 or gnl_DSMZ_unitig_0_quiver_consensus_905796_904294 | -
Hexadecanoyl-[acyl-carrier protein:malonyl-CoA C-acyltransferase(decarboxylating, oxoacyl- and enoyl-reducing and thioester-hydrolysing) | H+ + NADPH + (2E)-Hexadecenoyl-[acp] → NADP + hexadecanoyl-acp | cytosol | 2.3.1.86, 2.3.1.85 | gnl_DSMZ_unitig_0_quiver_consensus_1199479_1197977 or gnl_DSMZ_unitig_0_quiver_consensus_1283001_1281634 or gnl_DSMZ_unitig_0_quiver_consensus_1560203_1558659 or gnl_DSMZ_unitig_0_quiver_consensus_211652_213187 or gnl_DSMZ_unitig_0_quiver_consensus_2405060_2406517 or gnl_DSMZ_unitig_0_quiver_consensus_502242_503696 or gnl_DSMZ_unitig_0_quiver_consensus_905796_904294 | -
(3R)-3-Hydroxybutanoyl-[acyl-carrier-protein] hydro-lyase | (R)-3-Hydroxyoctanoyl-[acyl-carrier protein] → H2O + (2E)-Octenoyl-[acp] | cytosol | 2.3.1.86 | gnl_DSMZ_unitig_0_quiver_consensus_1199479_1197977 or gnl_DSMZ_unitig_0_quiver_consensus_1283001_1281634 or gnl_DSMZ_unitig_0_quiver_consensus_1560203_1558659 or gnl_DSMZ_unitig_0_quiver_consensus_211652_213187 or gnl_DSMZ_unitig_0_quiver_consensus_2405060_2406517 or gnl_DSMZ_unitig_0_quiver_consensus_502242_503696 or gnl_DSMZ_unitig_0_quiver_consensus_905796_904294 | -
Octanoyl-[acyl-carrier protein]:malonyl-CoA C-acyltransferase(decarboxylating, oxoacyl- and enoyl-reducing) | H+ + NADH + (2E)-Octenoyl-[acp] → NAD + Octanoyl-ACP | cytosol | 2.3.1.86 | gnl_DSMZ_unitig_0_quiver_consensus_1199479_1197977 or gnl_DSMZ_unitig_0_quiver_consensus_1283001_1281634 or gnl_DSMZ_unitig_0_quiver_consensus_1560203_1558659 or gnl_DSMZ_unitig_0_quiver_consensus_1649968_1649234 or gnl_DSMZ_unitig_0_quiver_consensus_211652_213187 or gnl_DSMZ_unitig_0_quiver_consensus_2405060_2406517 or gnl_DSMZ_unitig_0_quiver_consensus_502242_503696 or gnl_DSMZ_unitig_0_quiver_consensus_905796_904294 | -
fatty-acyl-ACP hydrolase | H2O + Octanoyl-ACP → H+ + ACP + octanoate | cytosol | 3.1.2.14 | - | -
Octanoyl-[acyl-carrier protein]:malonyl-CoA C-acyltransferase(decarboxylating, oxoacyl- and enoyl-reducing and thioester-hydrolysing) | H+ + NADPH + (2E)-Octenoyl-[acp] → NADP + Octanoyl-ACP | cytosol | 2.3.1.86, 2.3.1.85 | gnl_DSMZ_unitig_0_quiver_consensus_1199479_1197977 or gnl_DSMZ_unitig_0_quiver_consensus_1283001_1281634 or gnl_DSMZ_unitig_0_quiver_consensus_1560203_1558659 or gnl_DSMZ_unitig_0_quiver_consensus_211652_213187 or gnl_DSMZ_unitig_0_quiver_consensus_2405060_2406517 or gnl_DSMZ_unitig_0_quiver_consensus_502242_503696 or gnl_DSMZ_unitig_0_quiver_consensus_905796_904294 | -
(3R)-3-Hydroxypalmitoyl-[acyl-carrier-protein] hydro-lyase | HMA ⇌ H2O + (2E)-Tetradecenoyl-[acp] | cytosol | 2.3.1.86 | gnl_DSMZ_unitig_0_quiver_consensus_1199479_1197977 or gnl_DSMZ_unitig_0_quiver_consensus_1283001_1281634 or gnl_DSMZ_unitig_0_quiver_consensus_1560203_1558659 or gnl_DSMZ_unitig_0_quiver_consensus_211652_213187 or gnl_DSMZ_unitig_0_quiver_consensus_2405060_2406517 or gnl_DSMZ_unitig_0_quiver_consensus_502242_503696 or gnl_DSMZ_unitig_0_quiver_consensus_905796_904294 | -
Tetradecanoyl-[acyl-carrier protein]:malonyl-CoA C-acyltransferase(decarboxylating, oxoacyl- and enoyl-reducing) | H+ + NADH + (2E)-Tetradecenoyl-[acp] → NAD + Myristoyl-ACP | cytosol | 2.3.1.86 | gnl_DSMZ_unitig_0_quiver_consensus_1199479_1197977 or gnl_DSMZ_unitig_0_quiver_consensus_1283001_1281634 or gnl_DSMZ_unitig_0_quiver_consensus_1560203_1558659 or gnl_DSMZ_unitig_0_quiver_consensus_1649968_1649234 or gnl_DSMZ_unitig_0_quiver_consensus_211652_213187 or gnl_DSMZ_unitig_0_quiver_consensus_2405060_2406517 or gnl_DSMZ_unitig_0_quiver_consensus_502242_503696 or gnl_DSMZ_unitig_0_quiver_consensus_905796_904294 | -
fatty-acyl-ACP hydrolase | H2O + Myristoyl-ACP → H+ + ACP + Myristic acid | cytosol | 3.1.2.14 | - | -
Tetradecanoyl-[acyl-carrier protein]:malonyl-CoA C-acyltransferase(decarboxylating, oxoacyl- and enoyl-reducing and thioester-hydrolysing) | H+ + NADPH + (2E)-Tetradecenoyl-[acp] → NADP + Myristoyl-ACP | cytosol | 2.3.1.86, 2.3.1.85 | gnl_DSMZ_unitig_0_quiver_consensus_1199479_1197977 or gnl_DSMZ_unitig_0_quiver_consensus_1283001_1281634 or gnl_DSMZ_unitig_0_quiver_consensus_1560203_1558659 or gnl_DSMZ_unitig_0_quiver_consensus_211652_213187 or gnl_DSMZ_unitig_0_quiver_consensus_2405060_2406517 or gnl_DSMZ_unitig_0_quiver_consensus_502242_503696 or gnl_DSMZ_unitig_0_quiver_consensus_905796_904294 | -
Dodecanoyl-[acyl-carrier protein]: malonyl-CoA C-acyltransferase(decarboxylating, oxoacyl- and enoyl-reducing and thioester-hydrolysing) | H+ + NADPH + (2E)-Dodecenoyl-[acp] → NADP + Dodecanoyl-ACP | cytosol | 2.3.1.86, 2.3.1.85 | gnl_DSMZ_unitig_0_quiver_consensus_1199479_1197977 or gnl_DSMZ_unitig_0_quiver_consensus_1283001_1281634 or gnl_DSMZ_unitig_0_quiver_consensus_1560203_1558659 or gnl_DSMZ_unitig_0_quiver_consensus_211652_213187 or gnl_DSMZ_unitig_0_quiver_consensus_2405060_2406517 or gnl_DSMZ_unitig_0_quiver_consensus_502242_503696 or gnl_DSMZ_unitig_0_quiver_consensus_905796_904294 | -
fatty-acyl-ACP hydrolase | H2O + Octadecanoyl-ACP → H+ + ACP + ocdca | cytosol | 3.1.2.14 | - | -
RXN-9548 | H2O + Stearoyl-[acyl-carrier protein] → H+ + ACP + ocdca | cytosol | 3.1.2.14 | - | -